Cell Envelope Biosynthesis in an organism or community that the file does not name
Subsystem of GCF_900176115_Pa (hariszaf/metabolic_toy_model), a genome-scale metabolic model of an organism or community that the file does not name. It holds 27 reactions and 17 genes.
The model file names no subsystems; reactions are grouped by the subsystem or pathway that their identifiers have in BiGG, VMH, KEGG or MetaCyc, so a group may be only a fragment of its pathway.

- (R)-3-Hydroxyoctanoyl-[acyl-carrier protein] → H2O + Trans-Oct-2-enoyl-[acyl-carrier protein] in the cytosol. 3-hydroxyacyl-[acyl-carrier-protein] dehydratase (n-C8:0) (EC 2.3.1.-, 2.3.1.85, 2.3.1.86, 4.2.1.58, 4.2.1.59, 4.2.1.61), encoded by NZ_FWWR01000009_1_720.
- H+ + NADH + Trans-Oct-2-enoyl-[acyl-carrier protein] → NAD+ + Octanoyl-ACP (n-C8:0ACP) in the cytosol. Enoyl-[acyl-carrier-protein] reductase (NADH) (n-C8:0) (EC 2.3.1.-), encoded by NZ_FWWR01000009_1_725.
- H2O + Octanoyl-ACP (n-C8:0ACP) → Acyl carrier protein + H+ + Octanoate (n-C8:0) in the cytosol. Fatty-acyl-ACP hydrolase (EC 3.1.2.21), no gene assigned.
- Acyl carrier protein + ATP + Hexadecenoate (n-C16:1) → AMP + Cis-hexadec-9-enoyl-[acyl-carrier protein] (n-C16:1) + Diphosphate in the cytosol. Acyl-[acyl-carrier-protein] synthetase  (n-C16:1), no gene assigned.
- Acyl carrier protein + ATP + Dodecanoate (n-C12:0) → AMP + Dodecanoyl-ACP (n-C12:0ACP) + Diphosphate in the cytosol. Acyl-[acyl-carrier-protein] synthetase  (n-C12:0) (EC 6.2.1.), no gene assigned.
- 2 D-Alanine + ATP ⇌ ADP + D-Alanyl-D-alanine + H+ + Phosphate in the cytosol. D-alanine-D-alanine ligase (reversible) (EC 6.3.2.4), encoded by NZ_FWWR01000011_1_46.
- D-Alanyl-D-alanine + ATP + UDP-N-acetylmuramoyl-L-alanyl-D-gamma-glutamyl-meso-2,6-diaminopimelate → ADP + H+ + Phosphate + UDP-N-acetylmuramoyl-L-alanyl-D-glutamyl-meso-2,6-diaminopimeloyl-D-alanyl-D-alanine in the cytosol. UDP-N-acetylmuramoyl-L-alanyl-D-glutamyl-meso-2,6-diaminopimeloyl-D-alanyl-D-alanine synthetase (EC 6.3.2.10), encoded by NZ_FWWR01000011_1_45.
- Undecaprenyl phosphate + UDP-N-acetylmuramoyl-L-alanyl-D-glutamyl-meso-2,6-diaminopimeloyl-D-alanyl-D-alanine → Undecaprenyl-diphospho-N-acetylmuramoyl-L-alanyl-D-glutamyl-meso-2,6-diaminopimeloyl-D-alanyl-D-alanine + UMP in the cytosol. Phospho-N-acetylmuramoyl-pentapeptide-transferase (meso-2,6-diaminopimelate) (EC 2.7.8.13), encoded by NZ_FWWR01000009_1_708.
- UDP-N-acetyl-D-glucosamine + Undecaprenyl-diphospho-N-acetylmuramoyl-L-alanyl-D-glutamyl-meso-2,6-diaminopimeloyl-D-alanyl-D-alanine → H+ + Undecaprenyl-diphospho-N-acetylmuramoyl-(N-acetylglucosamine)-L-ala-D-glu-meso-2,6-diaminopimeloyl-D-ala-D-ala + UDP in the cytosol. UDP-N-acetylglucosamine-N-acetylmuramyl-(pentapeptide)pyrophosphoryl-undecaprenol N-acetylglucosamine transferase (EC 2.4.1.227), encoded by NZ_FWWR01000009_1_705.
- H2O + Palmitoyl-CoA (n-C16:0CoA) → CoA + H+ + Hexadecanoate (n-C16:0) in the cytosol. Fatty-acid-CoA thioesterase (hexadecanoate) (EC 3.1.2.2, 3.1.2.22), no gene assigned.
- H2O + Octadecenoyl-CoA (n-C18:1CoA) → CoA + H+ + Octadecenoate (n-C18:1) in the cytosol. Fatty-acid-CoA thioesterase (octadecenoate), no gene assigned.
- ATP [cytosol] + CoA [cytosol] + H+ [periplasm] + Tetradecenoate (n-C14:1) [periplasm] → AMP [cytosol] + H+ [cytosol] + Diphosphate [cytosol] + Tetradecenoyl-CoA (n-C14:1CoA) [cytosol]. Fatty-acid-CoA ligase (tetradecenoate transport via vectoral Co-A coupling), no gene assigned.
- H2O + Tetradecenoyl-CoA (n-C14:1CoA) → CoA + H+ + Tetradecenoate (n-C14:1) in the cytosol. Fatty-acid-CoA thioesterase (tetradecenoate), no gene assigned.
- ATP [cytosol] + CoA [cytosol] + H+ [periplasm] + Hexadecenoate (n-C16:1) [periplasm] → AMP [cytosol] + H+ [cytosol] + Hexadecenoyl-CoA (n-C16:1CoA) [cytosol] + Diphosphate [cytosol]. Fatty-acid-CoA ligase (hexadecenoate transport via vectoral Co-A coupling), no gene assigned.
- ATP [cytosol] + CoA [cytosol] + H+ [periplasm] + Octadecanoate (n-C18:0) [periplasm] → AMP [cytosol] + H+ [cytosol] + Diphosphate [cytosol] + Stearoyl-CoA (n-C18:0CoA) [cytosol]. Fatty-acid-CoA ligase (octadecanoate transport via vectoral Co-A coupling), no gene assigned.
- Acetyl-CoA + D-Glucosamine 1-phosphate → N-Acetyl-D-glucosamine 1-phosphate + CoA + H+ in the cytosol. Glucosamine-1-phosphate N-acetyltransferase (EC 2.3.1.157, 2.3.1.4), encoded by NZ_FWWR01000009_1_209.
- N-Acetyl-D-glucosamine 1-phosphate + H+ + UTP → Diphosphate + UDP-N-acetyl-D-glucosamine in the cytosol. UDP-N-acetylglucosamine diphosphorylase (EC 2.7.7.23), encoded by NZ_FWWR01000009_1_209.
- Phosphoenolpyruvate + UDP-N-acetyl-D-glucosamine → Phosphate + UDP-N-acetyl-3-O-(1-carboxyvinyl)-D-glucosamine in the cytosol. UDP-N-acetylglucosamine 1-carboxyvinyltransferase (EC 2.5.1.7), encoded by NZ_FWWR01000017_1_166.
- H+ + NADPH + UDP-N-acetyl-3-O-(1-carboxyvinyl)-D-glucosamine → NADP+ + UDP-N-acetylmuramate in the cytosol. UDP-N-acetylenolpyruvoylglucosamine reductase (EC 1.3.1.98), encoded by NZ_FWWR01000009_1_141.
- L-Alanine + ATP + UDP-N-acetylmuramate → ADP + H+ + Phosphate + UDP-N-acetylmuramoyl-L-alanine in the cytosol. UDP-N-acetylmuramoyl-L-alanine synthetase (EC 6.3.2.8), encoded by NZ_FWWR01000009_1_457.
- ATP + D-Glutamate + UDP-N-acetylmuramoyl-L-alanine → ADP + H+ + Phosphate + UDP-N-acetylmuramoyl-L-alanyl-D-glutamate in the cytosol. UDP-N-acetylmuramoyl-L-alanyl-D-glutamate synthetase (EC 6.3.2.9), encoded by NZ_FWWR01000009_1_707.
- Meso-2,6-Diaminoheptanedioate + ATP + UDP-N-acetylmuramoyl-L-alanyl-D-glutamate → ADP + H+ + Phosphate + UDP-N-acetylmuramoyl-L-alanyl-D-gamma-glutamyl-meso-2,6-diaminopimelate in the cytosol. UDP-N-acetylmuramoyl-L-alanyl-D-glutamyl-meso-2,6-diaminopimelate synthetase (EC 6.3.2.13), encoded by NZ_FWWR01000009_1_530.
- D-Glucose 1-phosphate + H+ + UTP → Diphosphate + UDPglucose in the cytosol. UTP-glucose-1-phosphate uridylyltransferase (irreversible) (EC 2.7.7.64, 2.7.7.9), encoded by NZ_FWWR01000009_1_716.
- D-Fructose 6-phosphate + L-Glutamine → D-Glucosamine 6-phosphate + L-Glutamate in the cytosol. Glutamine-fructose-6-phosphate transaminase (EC 2.6.1.16), encoded by NZ_FWWR01000009_1_444.
- D-Glucosamine 1-phosphate ⇌ D-Glucosamine 6-phosphate in the cytosol. Phosphoglucosamine mutase (EC 5.4.2.10), encoded by NZ_FWWR01000011_1_309.
- D-Glutamate ⇌ L-Glutamate in the cytosol. Glutamate racemase (EC 5.1.1.3), encoded by NZ_FWWR01000002_1_1.
- H2O + Undecaprenyl diphosphate → H+ + Phosphate + Undecaprenyl phosphate in the cytosol. Undecaprenyl-diphosphatase, encoded by NZ_FWWR01000009_1_1358.